Pathway: Phenylalanine metabolism - Mycobacterium tuberculosis BT2
KEGG pathway mtuu00360
Organism: Mycobacterium tuberculosis BT2 (Prokaryotes > Bacteria > Actinomycetota > Mycobacterium)
Derived from the reference map by orthology, which does not show that the pathway is active here.
Class: Metabolism > Amino acid metabolism

Reactions
trans-Cinnamate => cis-3-(3-Carboxyethenyl)-3,5-cyclohexadiene-1,2-diol. trans-Cinnamate + Oxygen + NADH + H+ <=> cis-3-(3-Carboxyethenyl)-3,5-cyclohexadiene-1,2-diol + NAD+ (R06783, EC 1.14.12.19). Catalysed by 3-phenylpropionate/trans-cinnamate dioxygenase ferredoxin reductase component: HKBT2_1966.
2-Hydroxy-2,4-pentadienoate => 4-Hydroxy-2-oxopentanoate. 2-Hydroxy-2,4-pentadienoate + H2O <=> 4-Hydroxy-2-oxopentanoate (R02601, EC 4.2.1.80). Catalysed by 2-keto-4-pentenoate hydratase: mhpD (HKBT2_3746).
4-Hydroxy-2-oxopentanoate => Acetaldehyde. Acetaldehyde + Pyruvate <=> 4-Hydroxy-2-oxopentanoate (R00750, EC 4.1.3.39). Catalysed by 4-hydroxy 2-oxovalerate aldolase: HKBT2_3680, HKBT2_3744.
Acetaldehyde <=> Acetyl-CoA. Acetaldehyde + CoA + NAD+ <=> Acetyl-CoA + NADH + H+ (R00228, EC 1.2.1.10). Catalysed by acetaldehyde dehydrogenase: HKBT2_3745.
5-Carboxy-2-pentenoyl-CoA => (3S)-3-Hydroxyadipyl-CoA. 5-Carboxy-2-pentenoyl-CoA + H2O <=> (3S)-3-Hydroxyadipyl-CoA (R06942, EC 4.2.1.17). Catalysed by enoyl-CoA hydratase: echA8 (HKBT2_1136), echA14 (HKBT2_2627), echA12 (HKBT2_1575), echA17 (HKBT2_3199).
(3S)-3-Hydroxyadipyl-CoA => 3-Oxoadipyl-CoA. (3S)-3-Hydroxyadipyl-CoA + NAD+ <=> 3-Oxoadipyl-CoA + NADH + H+ (R06941, EC 1.1.1.157). Catalysed by 3-hydroxybutyryl-CoA dehydrogenase: HKBT2_0486, fadB3 (HKBT2_1815).
Phenylpropanoate => cis-3-(Carboxy-ethyl)-3,5-cyclo-hexadiene-1,2-diol. Phenylpropanoate + Oxygen + NADH + H+ <=> cis-3-(Carboxy-ethyl)-3,5-cyclo-hexadiene-1,2-diol + NAD+ (R06782, EC 1.14.12.19). Catalysed by 3-phenylpropionate/trans-cinnamate dioxygenase ferredoxin reductase component: HKBT2_1966.
Phenylpyruvate <=> L-Phenylalanine. L-Phenylalanine + 2-Oxoglutarate <=> Phenylpyruvate + L-Glutamate (R00694, EC 2.6.1.9). Catalysed by histidinol-phosphate aminotransferase: hisC1 (HKBT2_1695), cobC (HKBT2_2355), hisC2 (HKBT2_3993).
2-Phenylacetamide => Phenylacetic acid. 2-Phenylacetamide + H2O <=> Phenylacetic acid + Ammonia (R02540, EC 3.5.1.4). Catalysed by amidase: amiC (HKBT2_3038), amiA2 (HKBT2_2496), HKBT2_3345, amiD (HKBT2_3571), amiB2 (HKBT2_1348).
L-Phenylalanine => 2-Phenylacetamide. L-Phenylalanine + Oxygen <=> 2-Phenylacetamide + CO2 (R00698, EC 1.11.1.21). Catalysed by catalase-peroxidase: katG (HKBT2_2008).
Phenethylamine <=> Phenylacetaldehyde. Phenethylamine + Oxygen + H2O <=> Phenylacetaldehyde + Ammonia + Hydrogen peroxide (R02613, EC 1.4.3.4). Catalysed by monoamine oxidase: aofH (HKBT2_3340).
